Transport, nuclear in Homo sapiens
Subsystem of HMR2 (ImNotaGit/MTA), a genome-scale metabolic model of Homo sapiens. It holds 75 reactions and 80 genes.

1. HMR_9017
   NADPH [cytosol] -> NADPH [nucleus]

2. HMR 0984 (HMR_0984)
   arachidonate [cytosol] <-> arachidonate [nucleus]

3. HMR_1089
   leukotriene E4 [cytosol] <-> leukotriene E4 [nucleus]

4. HMR_1090
   acetyl-CoA [cytosol] <-> acetyl-CoA [nucleus]

5. HMR_1094
   leukotriene A4 [cytosol] <-> leukotriene A4 [nucleus]

6. HMR 1095 (HMR_1095)
   H+ [cytosol] <-> H+ [nucleus]

7. HMR_2564
   EPA [cytosol] <-> EPA [nucleus]

8. Prostaglandin-Endoperoxide Synthase (HMR_2585), EC 1.14.99.1
   EPA + H+ + NADPH + O2 -> (18R)-HEPE + H2O + NADP+  (cytosol)
   Genes: PTGS2 or PTGS1

9. HMR_4274
   deamido-NAD [cytosol] <-> deamido-NAD [nucleus]

10. HMR_4275
   nicotinate ribonucleotide [cytosol] <-> nicotinate ribonucleotide [nucleus]

11. HMR_4277
   NH3 [cytosol] <-> NH3 [nucleus]

12. HMR_4535
   CMP-N-acetylneuraminate [cytosol] <-> CMP-N-acetylneuraminate [nucleus]
   Genes: SLC35A1

13. HMR_4538
   4alpha-hydroxytetrahydrobiopterin [cytosol] <-> 4alpha-hydroxytetrahydrobiopterin [nucleus]

14. HMR_4893
   H2O [cytosol] <-> H2O [nucleus]

15. HMR_4904
   O2 [cytosol] <-> O2 [nucleus]

16. HMR_4916
   CoA [cytosol] <-> CoA [nucleus]

17. HMR_5422
   PPi [cytosol] <-> PPi [nucleus]

18. HMR_5423
   CTP [cytosol] <-> CTP [nucleus]

19. HMR_5424
   N-acetylneuraminate [cytosol] <-> N-acetylneuraminate [nucleus]

20. HMR 6617 (HMR_6617)
   thioredoxin [cytosol] <-> thioredoxin [nucleus]

21. HMR 6619 (HMR_6619)
   oxidized thioredoxin [cytosol] <-> oxidized thioredoxin [nucleus]

22. HMR_7653
   5-pp-inspP5 [cytosol] <-> 5-pp-inspP5 [nucleus]

23. HMR_7664
   biocytin [cytosol] <-> biocytin [nucleus]

24. HMR_7665
   biotin [cytosol] <-> biotin [nucleus]

25. HMR_7712
   AMP [cytosol] <-> AMP [nucleus]

26. HMR_7763
   H2O2 [cytosol] <-> H2O2 [nucleus]

27. HMR_7764
   Pi [cytosol] <-> Pi [nucleus]

28. HMR_7765
   SAM [cytosol] <-> SAM [nucleus]

29. HMR_7767
   SAH [cytosol] <-> SAH [nucleus]

30. HMR_7773
   NAD+ [cytosol] <-> NAD+ [nucleus]

31. HMR_7786
   ATP [cytosol] <-> ATP [nucleus]

32. HMR_7792
   GTP [cytosol] <-> GTP [nucleus]

33. HMR_7795
   ITP [cytosol] <-> ITP [nucleus]

34. HMR_7796
   UTP [cytosol] <-> UTP [nucleus]
   Genes: NUP160 or NUP133 or NUP37 or NUP50 or NUP188 or NUP93 or NUP88 or NUP98 or NUP107 or NUP155 or NUP43 or NUP153 or NUP85 or NUP214 or NUP210 or NUP42 or NUP54 or NUP58 or NUP210L or RANBP2 or NUP205 or NUP35 or ENSG00000182909 or NUP62CL or NUP62

35. HMR_7855
   dITP [cytosol] <-> dITP [nucleus]

36. HMR_7856
   dTDP [cytosol] <-> dTDP [nucleus]

37. HMR_7857
   dTTP [cytosol] <-> dTTP [nucleus]

38. HMR_7858
   dUDP [cytosol] <-> dUDP [nucleus]

39. HMR_7859
   dUMP [cytosol] <-> dUMP [nucleus]

40. HMR_7860
   dCTP [cytosol] <-> dCTP [nucleus]

41. HMR_7861
   dATP [cytosol] <-> dATP [nucleus]

42. HMR_7862
   dGTP [cytosol] <-> dGTP [nucleus]

43. HMR_7877
   dIDP [cytosol] <-> dIDP [nucleus]

44. HMR_8024
   [protein]-L-lysine [cytosol] <-> [protein]-L-lysine [nucleus]

45. HMR_8028
   [protein]-N6,N6,N6-trimethyl-L-lysine [nucleus] -> [protein]-N6,N6,N6-trimethyl-L-lysine [endoplasmic reticulum]

46. HMR_8082
   cGMP [cytosol] <-> cGMP [nucleus]

47. HMR_8361
   choline [cytosol] <-> choline [nucleus]

48. HMR_8363
   acetylcholine [cytosol] <-> acetylcholine [nucleus]

49. HMR_8412
   O2- [cytosol] <-> O2- [nucleus]

50. HMR_8447
   cytidine [cytosol] <-> cytidine [nucleus]

51. HMR 8476 (HMR_8476)
   deoxycytidine [cytosol] <-> deoxycytidine [nucleus]
   Genes: SLC29A1 or SLC29A2

52. HMR_8639
   DNA [cytosol] <-> DNA [nucleus]

53. HMR_8789
   nicotinamide D-ribonucleotide [cytosol] <-> nicotinamide D-ribonucleotide [nucleus]

54. HMR_8828
   PI pool [cytosol] <-> PI pool [nucleus]

55. HMR_8837
   phosphatidylinositol-4,5-bisphosphate [cytosol] <-> phosphatidylinositol-4,5-bisphosphate [nucleus]

56. HMR_8838
   1-phosphatidyl-1D-myo-inositol-4-phosphate [cytosol] <-> 1-phosphatidyl-1D-myo-inositol-4-phosphate [nucleus]

57. HMR_8839
   1D-myo-inositol-1,3,4,5,6-pentakisphosphate [cytosol] <-> 1D-myo-inositol-1,3,4,5,6-pentakisphosphate [nucleus]

58. HMR_8840
   1D-myo-inositol-1,3,4,6-tetrakisphosphate [cytosol] <-> 1D-myo-inositol-1,3,4,6-tetrakisphosphate [nucleus]

59. HMR_8841
   1D-myo-inositol-1,4-bisphosphate [cytosol] <-> 1D-myo-inositol-1,4-bisphosphate [nucleus]

60. HMR_8842
   inositol-1-phosphate [cytosol] <-> inositol-1-phosphate [nucleus]

61. HMR_8843
   myo-inositol-hexakisphosphate [cytosol] <-> myo-inositol-hexakisphosphate [nucleus]

62. HMR_8844
   1D-myo-inositol-bisdiphosphate-tetrakisphosphate [cytosol] <-> 1D-myo-inositol-bisdiphosphate-tetrakisphosphate [nucleus]

63. HMR_8845
   triphosphate [cytosol] <-> triphosphate [nucleus]

64. HMR_8862
   uridine [cytosol] <-> uridine [nucleus]

65. HMR_8868
   deoxyuridine [cytosol] <-> deoxyuridine [nucleus]

66. HMR_8871
   formate [cytosol] <-> formate [nucleus]

67. HMR_8894
   GMP [cytosol] <-> GMP [nucleus]

68. HMR_8909
   IDP [cytosol] <-> IDP [nucleus]

69. HMR_8918
   lysine [cytosol] <-> lysine [nucleus]

70. HMR_9673
   tetrahydrobiopterin [nucleus] <-> tetrahydrobiopterin [cytosol]

71. HMR 9674 (HMR_9674)
   1,2-diacylglycerol-LD-TAG pool [nucleus] -> 1,2-diacylglycerol-LD-TAG pool [cytosol]

72. HMR_8638
   se-adenosylselenomethionine [cytosol] <-> se-adenosylselenomethionine [nucleus]

73. HMR_8642
   se-adenosyl-L-selenohomocysteine [cytosol] <-> se-adenosyl-L-selenohomocysteine [nucleus]

74. HMR_0025
   activation-ppara [nucleus] -> activation-ppara [cytosol]
   Genes: ME1 or TRIB3 or SULT2A1 or HMGCS1 or G0S2 or SLC27A1 or GLIPR1 or RGL1 or TNFRSF21 or TIAM2 or PLIN2 or NPAS2 or TXNRD1

75. HMR_0030
   activation-ppara [cytosol] -> activation-ppara [nucleus]
   Genes: PDK4 or ABCB4 or FAS or SREBF1 or SCD or PLTP or SULT2A1 or CBX1 or CPT1A or APOA5 or EHHADH or ACADM or APOA1 or SLC27A1 or ENSG00000132142 or HMGCS2 or FADS2 or CD36 or MTTP or PLIN2 or FADS1 or ACSL1 or UGT2B4 or CPT2 or APOA2 or ACOX1 or FABP1 or ABCA1 or PLIN1 or PEX11A or SLC27A4 or GPD1 or ANGPTL4 or FASN or LPL or CIDEA or PNPLA2 or DGAT1 or PDIA2 or CYP4A11

Genes: ME1, TRIB3, SULT2A1, HMGCS1, G0S2, SLC27A1, GLIPR1, RGL1, TNFRSF21, TIAM2, PLIN2, NPAS2, TXNRD1, PDK4, ABCB4, FAS, SREBF1, SCD, PLTP, CBX1, CPT1A, APOA5, EHHADH, ACADM, APOA1, ENSG00000132142, HMGCS2, FADS2, CD36, MTTP, FADS1, ACSL1, UGT2B4, CPT2, APOA2, ACOX1, FABP1, ABCA1, PLIN1, PEX11A, SLC27A4, GPD1, ANGPTL4, FASN, LPL, CIDEA, PNPLA2, DGAT1, PDIA2, CYP4A11, PTGS2, PTGS1, SLC35A1, NUP160, NUP133, NUP37, NUP50, NUP188, NUP93, NUP88, NUP98, NUP107, NUP155, NUP43, NUP153, NUP85, NUP214, NUP210, NUP42, NUP54, NUP58, NUP210L, RANBP2, NUP205, NUP35, ENSG00000182909, NUP62CL, NUP62, SLC29A1, SLC29A2